Purine metabolism in Homo sapiens
Subsystem of blankName (saracardoso/Metabolic_Models), a genome-scale metabolic model of Homo sapiens. It holds 104 reactions and 138 genes.

1. MAR03998, EC 3.6.1.5, 3.6.1.6
   ADP + H2O → AMP + H+ + Pi  (cytosol)
   Genes: ENTPD2 or ENTPD1 or ENTPD3 or CANT1 or ENTPD5 or ENTPD8 or ENTPD4 or ENTPD6
   Evidence: PMID 11278936 Closed in the default model.

2. MAR04000, EC 4.6.1.1, 4.6.1.2
   ATP → cAMP + PPi  (cytosol)
   Genes: (GUCY1B1 and GUCY1A1) or GUCY2C or ADCY2 or GUCY2F or ADCY7 or ADCY4 or GUCY2D or ADCY3 or ADCY10 or GUCY1A2 or ADCY8 or NPR2 or ADCY9 or ADCY1 or NPR1 or ADCY5 or ADCY6
   Evidence: PMID 10966920, 15659711

3. MAR04014, EC 3.1.4.17
   cAMP + H2O → AMP + H+  (cytosol)
   Genes: PDE4A or PDE8A or PDE6C or PDE4C or PDE10A or PDE8B or PDE4D or PDE1A or PDE1B or PDE11A or PDE6A or PDE6B or IL18BP or PDE5A or PDE6H or PDE3B or PDE1C or PDE6D or PDE9A or PDE7B or PDE3A or PDE4B or PDE6G or PDE2A or PDE7A
   Evidence: PMID 10441464, 11368177, 14604994, 17324123, 3007144 Closed in the default model.

4. MAR04002, EC 2.7.4.3
   2 ADP → AMP + ATP  (cytosol)
   Genes: AK2 or AK6 or AK1 or AK7 or AK3 or AK5 or AK9 or AK4 or AK8 or TAF9
   Evidence: PMID 16798851, 1969292, 211388, 6182143, 6244157 Closed in the default model.

5. MAR04004, EC 2.7.4.3
   2 ADP → AMP + ATP  (mitochondria)
   Genes: AK2 or AK6 or AK1 or AK7 or AK3 or AK5 or AK9 or AK4 or AK8 or TAF9
   Evidence: PMID 16798851, 1969292, 211388, 6182143, 6244157 Closed in the default model.

6. MAR04010, EC 3.1.3.5
   AMP + H2O → adenosine + Pi  (cytosol)
   Genes: ACP3 or NT5C2 or NT5C1A or NT5C3A or NT5C or NT5E or NT5C3B or RBAK or NT5C1B or NT5M or NT5C1B-RDH14
   Evidence: PMID 1550832 Closed in the default model.

7. MAR04012, EC 2.7.1.20, 2.7.1.74
   adenosine + ATP → ADP + AMP + H+  (cytosol)
   Genes: ADK or DCK
   Evidence: PMID 132087, 3030413, 6315069

8. MAR04481, EC 3.5.4.4
   adenosine + H2O → inosine + NH3  (cytosol)
   Genes: ADA2 or ADA
   Evidence: PMID 15016824

9. MAR04574, EC 2.4.2.1
   inosine + Pi ⇌ hypoxanthine + ribose-1-phosphate  (cytosol)
   Genes: PNP
   Evidence: PMID 2301, 37803

10. MAR04418, EC 2.4.2.8
   IMP + PPi ⇌ hypoxanthine + PRPP  (cytosol)
   Genes: HPRT1
   Evidence: PMID 16861950

11. MAR04519, EC 1.17.1.4
   H2O + hypoxanthine + NAD+ → H+ + NADH + xanthine  (cytosol)
   Genes: XDH
   Evidence: PMID 2713424, 8248161 Closed in the default model.

12. MAR04646, EC 1.17.1.4
   H2O + NAD+ + xanthine → H+ + NADH + urate  (cytosol)
   Genes: XDH
   Evidence: PMID 11246119, 12632927 Closed in the default model.

13. MAR06602, EC 1.11.1.7
   H2O2 + urate → alloxan + 2 H+ + urea  (cytosol)
   Genes: PRDX6 or EPX or PXDN or PXDNL or LPO
   Evidence: PMID 10600166 Closed in the default model.

14. MAR06611, EC 1.7.3.3
   H2O + O2 + urate ⇌ 5-hydroxyisourate + H2O2  (cytosol)

15. MAR06610
   5-hydroxyisourate + H2O → allantoin + CO2  (cytosol)
   Evidence: PMID 8248161, 11342423

16. RE2591C (MAR03167), EC 2.5.1.18
   urate → H+ + urate radical  (cytosol)
   Evidence: PMID 8325534 Closed in the default model.

17. MAR06605
   H2O + urate radical → hydroxide + urate  (cytosol)
   Evidence: PMID 8325534 Closed in the default model.

18. MAR06606
   ascorbate + urate radical → monodehydroascorbate + urate  (cytosol)
   Evidence: PMID 8325534 Closed in the default model.

19. MAR06607
   H2O + urate radical → hydroxyl radical + urate  (cytosol) Closed in the default model.

20. MAR04649, EC 1.17.3.2
   H2O + O2 + xanthine → H2O2 + urate  (cytosol)
   Genes: XDH
   Evidence: PMID 16087479, 1643670, 16756494, 18600557, 8343533

21. MAR04663, EC 2.4.2.1
   Pi + xanthosine ⇌ ribose-1-phosphate + xanthine  (cytosol)
   Genes: PNP
   Evidence: PMID 2301, 37803

22. MAR04651, EC 2.4.2.15, 2.4.2.1
   guanosine + Pi ⇌ guanine + ribose-1-phosphate  (cytosol)
   Genes: PNP
   Evidence: PMID 2301, 37803

23. MAR04452, EC 2.4.2.8
   GMP + PPi ⇌ guanine + PRPP  (cytosol)
   Genes: HPRT1
   Evidence: PMID 15178494, 17081813, 7402756

24. MAR04518, EC 3.5.4.3
   guanine + H2O → NH3 + xanthine  (cytosol)
   Genes: GDA
   Evidence: PMID 10348987, 14342518, 16742482, 4821397, 4822729, 950009 Closed in the default model.

25. MAR04664, EC 2.4.2.22
   PRPP + xanthine → PPi + xanthosine-5-phosphate  (cytosol)
   Genes: HPRT1

26. MAR04046, EC 6.3.5.2
   ATP + glutamine + H2O + xanthosine-5-phosphate → AMP + glutamate + GMP + 2 H+ + PPi  (cytosol)
   Genes: GMPS
   Evidence: PMID 3436958, 6260205, 8089153

27. MAR04020, EC 2.7.4.8
   ADP + GDP ⇌ ATP + GMP  (cytosol)
   Genes: GUK1
   Evidence: PMID 8663313

28. MAR04419, EC 1.7.1.7
   GMP + H+ + NADPH → IMP + NADP+ + NH3  (cytosol)
   Genes: GMPR2 or GMPR
   Evidence: PMID 12009299, 12669231 Closed in the default model.

29. MAR04038, EC 3.5.4.10
   FAICAR ⇌ H2O + IMP  (cytosol)
   Genes: ATIC
   Evidence: PMID 8567683, 9332377

30. MAR04040, EC 1.1.1.205
   H2O + IMP + NAD+ → H+ + NADH + xanthosine-5-phosphate  (cytosol)
   Genes: IMPDH1 or IMPDH2
   Evidence: PMID 4371273

31. MAR04453, EC 6.3.4.1
   ATP + NH3 + xanthosine-5-phosphate → AMP + GMP + H+ + PPi  (cytosol)
   Genes: GMPS
   Evidence: PMID 6260205, 6698284, 7559506, 7706277, 8089153

32. MAR04449, EC 3.1.3.5
   GMP + H2O → guanosine + Pi  (cytosol)
   Genes: ACP3 or NT5C2 or NT5C1A or NT5C3A or NT5C or NT5E or NT5C3B or RBAK or NT5C1B or NT5M or NT5C1B-RDH14
   Evidence: PMID 10899995 Closed in the default model.

33. MAR04705, EC 3.1.3.5
   H2O + xanthosine-5-phosphate → Pi + xanthosine  (cytosol)
   Genes: ACP3 or NT5C2 or NT5C1A or NT5C3A or NT5C or NT5E or NT5C3B or RBAK or NT5C1B or NT5M or NT5C1B-RDH14
   Evidence: PMID 11690631, 17405878, 6284244, 7999131

34. MAR04042, EC 6.3.4.4
   aspartate + GTP + IMP → adenylosuccinate + GDP + 2 H+ + Pi  (cytosol)
   Genes: ADSS2 or ADSS1
   Evidence: PMID 1592113

35. MAR04412, EC 4.3.2.2
   AMP + fumarate ⇌ adenylosuccinate  (cytosol)
   Genes: TNRC6B or ADSL
   Evidence: PMID 1872474

36. MAR04417, EC 3.1.3.5
   H2O + IMP → inosine + Pi  (cytosol)
   Genes: ACP3 or NT5C2 or NT5C1A or NT5C3A or NT5C or NT5E or NT5C3B or RBAK or NT5C1B or NT5M or NT5C1B-RDH14
   Evidence: PMID 11690631, 7999131 Closed in the default model.

37. Insosine Kinase (MAR08975)
   ATP + inosine → ADP + H+ + IMP  (cytosol) Closed in the default model.

38. MAR04603, EC 2.4.2.1, 2.4.2.4
   2-deoxy-D-ribose-1-phosphate + guanine ⇌ deoxyguanosine + Pi  (cytosol)
   Genes: TYMP or PNP
   Evidence: PMID 2301, 37803

39. MAR04600, EC 2.7.1.113
   ATP + deoxyguanosine → ADP + dGMP + H+  (cytosol)
   Genes: DGUOK
   Evidence: PMID 15748706

40. MAR04602, EC 3.1.3.5
   dGMP + H2O → deoxyguanosine + Pi  (cytosol)
   Genes: ACP3 or NT5C2 or NT5C1A or NT5C3A or NT5C or NT5E or NT5C3B or RBAK or NT5C1B or NT5M or NT5C1B-RDH14
   Evidence: PMID 11690631, 17405878, 6284244, 7999131 Closed in the default model.

41. MAR05353, EC 2.7.4.8
   ADP + dGDP ⇌ ATP + dGMP  (cytosol)
   Genes: GUK1
   Evidence: PMID 164875, 211390, 3024975, 4307347, 5552394

42. MAR04085, EC 2.4.2.7
   AMP + PPi ⇌ adenine + PRPP  (cytosol)
   Genes: APRT
   Evidence: PMID 6778226, 692402

43. MAR04695, EC 2.4.2.1, 2.4.2.4
   2-deoxy-D-ribose-1-phosphate + adenine ⇌ deoxyadenosine + Pi  (cytosol)
   Genes: TYMP or PNP
   Evidence: PMID 2301, 37803

44. MAR04694, EC 3.5.4.4
   deoxyadenosine + H2O → deoxyinosine + NH3  (cytosol)
   Genes: ADA2 or ADA
   Evidence: PMID 12381379, 4625871, 9388

45. MAR04709, EC 2.4.2.1, 2.4.2.4
   2-deoxy-D-ribose-1-phosphate + hypoxanthine ⇌ deoxyinosine + Pi  (cytosol)
   Genes: TYMP or PNP
   Evidence: PMID 2301, 37803

46. MAR09797
   adenine + H2O → hypoxanthine + NH3  (cytosol) Closed in the default model.

47. MAR04520, EC 1.17.3.2
   H2O + hypoxanthine + O2 → H2O2 + xanthine  (cytosol)
   Genes: XDH
   Evidence: PMID 11993848, 1643670, 3010873, 8343533 Closed in the default model.

48. MAR04406, EC 2.4.2.14
   glutamine + H2O + PRPP → 5-phosphoribosylamine + glutamate + PPi  (cytosol)
   Genes: PPAT
   Evidence: PMID 447621, 8380692

49. MAR04799, EC 6.3.4.13
   5-phosphoribosylamine + ATP + glycine → ADP + GAR + H+ + Pi  (cytosol)
   Genes: GART
   Evidence: PMID 8299947

50. Adenosine Kinase (MAR07754)
   adenosine + GTP → AMP + GDP + H+  (cytosol)
   Evidence: PMID 16816105, 17403938 Closed in the default model.

51. Adenosine Kinase (MAR07803)
   adenosine + dGTP → AMP + dGDP + H+  (cytosol)
   Evidence: PMID 16816105, 17403938 Closed in the default model.

52. MAR04573, EC 2.7.1.40
   dGDP + H+ + PEP → dGTP + pyruvate  (cytosol)
   Genes: PKM or PKLR
   Evidence: PMID 1009117, 7154942

53. MAR04570, EC 2.7.4.6
   ADP + dGTP → ATP + dGDP  (cytosol)
   Genes: NME1-NME2 or NME3 or NME4 or NME5 or NME7 or NME6 or NME1 or NME2
   Evidence: PMID 11768308, 2546816, 2832402 Closed in the default model.

54. MAR04081, EC 3.1.3.5
   AMP + H2O → adenosine + Pi  (extracellular)
   Genes: ACP3 or NT5C2 or NT5C1A or NT5C3A or NT5C or NT5E or NT5C3B or RBAK or NT5C1B or NT5M or NT5C1B-RDH14
   Evidence: PMID 1550832 Closed in the default model.

55. MAR04482, EC 3.5.4.4
   adenosine + H2O → inosine + NH3  (extracellular)
   Genes: ADA2 or ADA
   Evidence: PMID 15016824

56. MAR04082, EC 3.1.3.5
   AMP + H2O → adenosine + Pi  (mitochondria)
   Genes: ACP3 or NT5C2 or NT5C1A or NT5C3A or NT5C or NT5E or NT5C3B or RBAK or NT5C1B or NT5M or NT5C1B-RDH14
   Evidence: PMID 1550832 Closed in the default model.

57. MAR04022, EC 4.6.1.1, 4.6.1.2
   GTP → cGMP + PPi  (cytosol)
   Genes: (GUCY1B1 and GUCY1A1) or GUCY2C or ADCY2 or GUCY2F or ADCY7 or ADCY4 or GUCY2D or ADCY3 or ADCY10 or GUCY1A2 or ADCY8 or NPR2 or ADCY9 or ADCY1 or NPR1 or ADCY5 or ADCY6
   Evidence: PMID 11952099

58. MAR04048, EC 3.1.4.17, 3.1.4.35
   cGMP + H2O → GMP + H+  (cytosol)
   Genes: PDE4A or PDE8A or PDE6C or PDE4C or PDE10A or PDE8B or PDE4D or PDE1A or PDE1B or PDE11A or PDE6A or PDE6B or IL18BP or PDE5A or PDE6H or PDE3B or PDE1C or PDE6D or PDE9A or PDE7B or PDE3A or PDE4B or PDE6G or PDE2A or PDE7A
   Evidence: PMID 14604994 Closed in the default model.

59. MAR04080, EC 3.5.4.17, 3.5.4.6
   AMP + H2O → IMP + NH3  (cytosol)
   Genes: AMPD2 or AMPD1 or AMPD3
   Evidence: PMID 12482028, 7034783

60. MAR04086, EC 2.4.2.7
   AMP + PPi ⇌ adenine + PRPP  (extracellular)
   Genes: APRT
   Evidence: PMID 6778226, 692402

61. MAR04134, EC 3.6.1.5, 3.6.1.6, 3.6.1.42
   GDP + H2O → GMP + H+ + Pi  (extracellular)
   Genes: ENTPD2 or ENTPD1 or ENTPD3 or CANT1 or ENTPD5 or ENTPD8 or ENTPD4 or ENTPD6
   Evidence: PMID 8529670

62. MAR04450, EC 3.1.3.5
   GMP + H2O → guanosine + Pi  (extracellular)
   Genes: ACP3 or NT5C2 or NT5C1A or NT5C3A or NT5C or NT5E or NT5C3B or RBAK or NT5C1B or NT5M or NT5C1B-RDH14
   Evidence: PMID 10899995

63. MAR04135, EC 2.7.4.8
   ADP + GDP ⇌ ATP + GMP  (mitochondria)
   Genes: GUK1
   Evidence: PMID 8663313

64. MAR04451, EC 2.7.1.73
   ADP + GMP + H+ → ATP + guanosine  (mitochondria)

65. MAR04168, EC 3.6.1.19, 3.6.1.8
   GTP + H2O → GMP + H+ + PPi  (cytosol)
   Genes: ITPA
   Evidence: PMID 11278832, 4310599

66. MAR04171, EC 2.7.1.40
   GDP + H+ + PEP → GTP + pyruvate  (cytosol)
   Genes: PKM or PKLR
   Evidence: PMID 1009117, 7154942

67. MAR04290, EC 3.6.1.5
   H2O + ITP → H+ + IDP + Pi  (extracellular)
   Genes: ENTPD1 or ENTPD3 or ENTPD8
   Evidence: PMID 15652174, 16752921, 17095758 Closed in the default model.

68. MAR04486, EC 2.7.1.1
   glucose + ITP → glucose-6-phosphate + H+ + IDP  (cytosol)
   Genes: HKDC1 or HK1 or HK2 or HK3
   Evidence: PMID 16906315, 7061426, 7150652, 8717435 Closed in the default model.

69. MAR04488, EC 2.7.1.1
   fructose + ITP → fructose-6-phosphate + H+ + IDP  (cytosol)
   Genes: HKDC1 or HK1 or HK2 or HK3
   Evidence: PMID 16906315, 7061426, 7150652, 8717435 Closed in the default model.

70. MAR04492, EC 2.7.1.1
   ITP + mannose → H+ + IDP + mannose-6-phosphate  (cytosol)
   Genes: HKDC1 or HK1 or HK2 or HK3
   Evidence: PMID 16906315, 7061426, 7150652, 8717435 Closed in the default model.

71. MAR04495, EC 2.7.1.1
   glucosamine + ITP → glucosamine-6-phosphate + H+ + IDP  (cytosol)
   Genes: HKDC1 or HK1 or HK2 or HK3
   Evidence: PMID 16906315, 7061426, 7150652, 8717435

72. MAR04611, EC 1.17.4.1
   ATP + thioredoxin → dATP + H2O + oxidized thioredoxin  (cytosol)
   Genes: (RRM2B and TXN2 and RRM1 and RRM2) or (RRM2B and TXN and RRM1 and RRM2)
   Evidence: PMID 6121703, 8074691

73. MAR04487, EC 2.7.1.1
   dATP + glucose → dADP + glucose-6-phosphate + H+  (cytosol)
   Genes: HKDC1 or HK1 or HK2 or HK3
   Evidence: PMID 16906315, 7061426, 7150652, 8717435 Closed in the default model.

74. MAR04421, EC 2.7.1.40
   dADP + H+ + PEP → dATP + pyruvate  (cytosol)
   Genes: PKM or PKLR
   Evidence: PMID 1009117, 7154942

75. MAR04489, EC 2.7.1.1
   dATP + fructose → dADP + fructose-6-phosphate + H+  (cytosol)
   Genes: HKDC1 or HK1 or HK2 or HK3
   Evidence: PMID 16906315, 7061426, 7150652, 8717435 Closed in the default model.

76. MAR04480, EC 2.7.4.11, 2.7.4.3
   ADP + dADP → ATP + dAMP  (cytosol)
   Genes: AK2 or ACADVL or AK6 or ACOX3 or AK1 or ACADM or AK7 or AK3 or ACAD8 or AK5 or AK9 or AK4 or AK8 or ACAD9
   Evidence: PMID 11768308 Closed in the default model.

77. MAR04632, EC 3.1.3.5
   dAMP + H2O → deoxyadenosine + Pi  (cytosol)
   Genes: ACP3 or NT5C2 or NT5C1A or NT5C3A or NT5C or NT5E or NT5C3B or RBAK or NT5C1B or NT5M or NT5C1B-RDH14
   Evidence: PMID 11690631, 17405878, 6284244, 7999131 Closed in the default model.

78. MAR04493, EC 2.7.1.1
   dATP + mannose → dADP + H+ + mannose-6-phosphate  (cytosol)
   Genes: HKDC1 or HK1 or HK2 or HK3
   Evidence: PMID 16906315, 7061426, 7150652, 8717435 Closed in the default model.

79. MAR04496, EC 2.7.1.1
   dATP + glucosamine → dADP + glucosamine-6-phosphate + H+  (cytosol)
   Genes: HKDC1 or HK1 or HK2 or HK3
   Evidence: PMID 16906315, 7061426, 7150652, 8717435 Closed in the default model.

80. MAR04044, EC 2.7.4.6
   ADP + dATP → ATP + dADP  (cytosol)
   Genes: NME1-NME2 or NME3 or NME4 or NME5 or NME7 or NME6 or NME1 or NME2
   Evidence: PMID 11768308 Closed in the default model.

81. MAR04612, EC 1.17.4.1
   ADP + thioredoxin → dADP + H2O + oxidized thioredoxin  (cytosol)
   Genes: (RRM2B and TXN2 and RRM1 and RRM2) or (RRM2B and TXN and RRM1 and RRM2)
   Evidence: PMID 6121703, 8074691

82. MAR04614, EC 1.17.4.1
   GTP + thioredoxin → dGTP + H2O + oxidized thioredoxin  (cytosol)
   Genes: (RRM2B and TXN2 and RRM1 and RRM2) or (RRM2B and TXN and RRM1 and RRM2)
   Evidence: PMID 6121703, 8074691

83. MAR04615, EC 1.17.4.1
   GDP + thioredoxin → dGDP + H2O + oxidized thioredoxin  (cytosol)
   Genes: (RRM2B and TXN2 and RRM1 and RRM2) or (RRM2B and TXN and RRM1 and RRM2)
   Evidence: PMID 6121703, 8074691

84. MAR04617, EC 1.17.4.1
   CTP + thioredoxin → dCTP + H2O + oxidized thioredoxin  (cytosol)
   Genes: (RRM2B and TXN2 and RRM1 and RRM2) or (RRM2B and TXN and RRM1 and RRM2)
   Evidence: PMID 6121703, 8074691

85. MAR04618, EC 1.17.4.1
   thioredoxin + UTP → dUTP + H2O + oxidized thioredoxin  (cytosol)
   Genes: (RRM2B and TXN2 and RRM1 and RRM2) or (RRM2B and TXN and RRM1 and RRM2)
   Evidence: PMID 6121703, 8074691

86. MAR04619, EC 1.17.4.1
   CDP + thioredoxin → dCDP + H2O + oxidized thioredoxin  (cytosol)
   Genes: (RRM2B and TXN2 and RRM1 and RRM2) or (RRM2B and TXN and RRM1 and RRM2)
   Evidence: PMID 6121703, 8074691

87. MAR04621, EC 1.17.4.1
   thioredoxin + UDP → dUDP + H2O + oxidized thioredoxin  (cytosol)
   Genes: (RRM2B and TXN2 and RRM1 and RRM2) or (RRM2B and TXN and RRM1 and RRM2)
   Evidence: PMID 6121703, 8074691

88. MAR04804, EC 4.1.1.21
   5-phosphoribosyl-4-carboxy-5-aminoimidazole + H+ ⇌ AIR + CO2  (cytosol)
   Genes: PAICS
   Evidence: PMID 4772278

89. MAR04808, EC 6.3.5.3
   ATP + glutamine + H2O + N-formyl-GAR → 5-phosphoribosylformylglycinamidine + ADP + glutamate + H+ + Pi  (cytosol)
   Genes: PFAS
   Evidence: PMID 6722784

90. MAR04802, EC 6.3.3.1
   5-phosphoribosylformylglycinamidine + ATP → ADP + AIR + 2 H+ + Pi  (cytosol)
   Genes: GART
   Evidence: PMID 4084560

91. MAR04810, EC 6.3.2.6
   5-phosphoribosyl-4-carboxy-5-aminoimidazole + aspartate + ATP → ADP + H+ + Pi + SAICAR  (cytosol)
   Genes: PAICS
   Evidence: PMID 17224163

92. MAR04812, EC 4.3.2.2
   AICAR + fumarate ⇌ SAICAR  (cytosol)
   Genes: TNRC6B or ADSL
   Evidence: PMID 1872474

93. MAR04814, EC 2.1.2.3
   10-formyl-THF + AICAR ⇌ FAICAR + THF  (cytosol)
   Genes: ATIC
   Evidence: PMID 11381136

94. MAR05301, EC 2.7.1.48
   GTP + uridine → GDP + H+ + UMP  (cytosol)
   Genes: UCK1 or UCK2 or UCKL1

95. MAR06603, EC 1.11.1.7
   H2O2 + urate → alloxan + 2 H+ + urea  (extracellular)
   Genes: PRDX6 or EPX or PXDN or PXDNL or LPO
   Evidence: PMID 10600166 Closed in the default model.

96. MAR07144, EC 3.6.1.13, 3.6.1.53
   ADP-ribose + H2O → AMP + 2 H+ + ribose-5-phosphate  (cytosol)
   Genes: TRPM2 or NUDT5 or ADPRM or NUDT9 Closed in the default model.

97. MAR08755, EC 1.17.3.2
   H2O + hypoxanthine + O2 → H2O2 + xanthine  (peroxisome)
   Genes: XDH Closed in the default model.

98. MAR04648, EC 1.17.1.4
   H2O + NAD+ + xanthine → H+ + NADH + urate  (peroxisome)
   Genes: XDH
   Evidence: PMID 11246119, 12632927 Closed in the default model.

99. MAR04650, EC 1.17.3.2
   H2O + O2 + xanthine → H2O2 + urate  (peroxisome)
   Genes: XDH
   Evidence: PMID 16087479, 1643670, 16756494, 18600557, 8343533 Closed in the default model.

100. MAR04016, EC 2.7.4.6
   ADP + GTP → ATP + GDP  (cytosol)
   Genes: NME1-NME2 or NME3 or NME4 or NME5 or NME7 or NME6 or NME1 or NME2
   Evidence: PMID 11768308 Closed in the default model.

101. MAR04018, EC 2.7.4.6
   ADP + GTP → ATP + GDP  (mitochondria)
   Genes: NME1-NME2 or NME3 or NME4 or NME5 or NME7 or NME6 or NME1 or NME2
   Evidence: PMID 11768308 Closed in the default model.

102. MAR04291, EC 2.7.4.6
   ADP + ITP → ATP + IDP  (cytosol)
   Genes: NME1-NME2 or NME3 or NME4 or NME5 or NME7 or NME6 or NME1 or NME2
   Evidence: PMID 11768308 Closed in the default model.

103. MAR04420, EC 2.7.4.6
   ADP + dATP → ATP + dADP  (mitochondria)
   Genes: NME1-NME2 or NME3 or NME4 or NME5 or NME7 or NME6 or NME1 or NME2
   Evidence: PMID 11768308 Closed in the default model.

104. MAR04572, EC 2.7.4.6
   ADP + dGTP → ATP + dGDP  (mitochondria)
   Genes: NME1-NME2 or NME3 or NME4 or NME5 or NME7 or NME6 or NME1 or NME2
   Evidence: PMID 11768308, 2546816, 2832402 Closed in the default model.